AGORA2 Escherichia coli 93 001: Transport, periplasmatic (part 4 of 6)
Organism: Escherichia coli 93 001
1140 reactions.

reaction | equation | compartment | EC | gene rule | PMID
glycine betaine diffusion extracellular to periplasm | glycine betaine [extracellular space] ⇌ glycine betaine [periplasm] | several | - | - | -
Glycine betaine transport via ABC system, periplasmatic | ATP [cytosol] + glycine betaine [periplasm] + H2O [cytosol] → ADP [cytosol] + glycine betaine [cytosol] + H+ [cytosol] + phosphate [cytosol] | several | - | - | -
Glycine betaine transport via proton symport, reversible, periplasmatic | glycine betaine [periplasm] + H+ [periplasm] ⇌ glycine betaine [cytosol] + H+ [cytosol] | several | - | - | -
Glycerol 3-phosphate diffusion extracellular to periplasm | Glycerol 3-phosphate [extracellular space] ⇌ Glycerol 3-phosphate [periplasm] | several | - | - | -
sn-Glycerol 3-phosphate transport via ABC system, periplasmatic | ATP [cytosol] + Glycerol 3-phosphate [periplasm] + H2O [cytosol] → ADP [cytosol] + Glycerol 3-phosphate [cytosol] + H+ [cytosol] + phosphate [cytosol] | several | 3.6.3.20 | - | -
glycerol-3-phosphate transport in via proton symport irreversible, periplasmatic | Glycerol 3-phosphate [periplasm] + H+ [periplasm] → Glycerol 3-phosphate [cytosol] + H+ [cytosol] | several | - | - | -
Gly-Cys diffusion extracellular to periplasm | Gly-Cys [extracellular space] ⇌ Gly-Cys [periplasm] | several | - | - | -
Gly-Cys ABC transporter, periplasmatic | ATP [cytosol] + Gly-Cys [periplasm] + H2O [cytosol] → ADP [cytosol] + Gly-Cys [cytosol] + H+ [cytosol] + phosphate [cytosol] | several | - | - | -
Glycerol diffusion extracellular to periplasm | Glycerol [extracellular space] ⇌ Glycerol [periplasm] | several | - | - | -
Glycerol Transport via Channel, periplasmatic | Glycerol [cytosol] ⇌ Glycerol [periplasm] | several | - | - | -
Glycyl-L-glutamine diffusion extracellular to periplasm | Glycyl-L-glutamine [extracellular space] ⇌ Glycyl-L-glutamine [periplasm] | several | - | - | -
Glycyl-L-glutamine transport via ABC system, periplasmatic | ATP [cytosol] + Glycyl-L-glutamine [periplasm] + H2O [cytosol] → ADP [cytosol] + Glycyl-L-glutamine [cytosol] + H+ [cytosol] + phosphate [cytosol] | several | - | - | -
Glycyl-L-glutamate diffusion extracellular to periplasm | Glycyl-L-glutamate [extracellular space] ⇌ Glycyl-L-glutamate [periplasm] | several | - | - | -
Glycyl-L-glutamate transport via ABC system, periplasmatic | ATP [cytosol] + Glycyl-L-glutamate [periplasm] + H2O [cytosol] → ADP [cytosol] + Glycyl-L-glutamate [cytosol] + H+ [cytosol] + phosphate [cytosol] | several | - | - | -
Glycylleucine diffusion extracellular to periplasm | Glycylleucine [extracellular space] ⇌ Glycylleucine [periplasm] | several | - | - | -
Transport of Glycylleucine by the Apical Pept1 Amino Acid Transporters, periplasmatic | Glycylleucine [periplasm] + H+ [periplasm] → Glycylleucine [cytosol] + H+ [cytosol] | several | - | - | -
Glycyl-L-methionine diffusion extracellular to periplasm | Glycyl-L-methionine [extracellular space] ⇌ Glycyl-L-methionine [periplasm] | several | - | - | -
Glycyl-L-methionine transport via ABC system, periplasmatic | ATP [cytosol] + Glycyl-L-methionine [periplasm] + H2O [cytosol] → ADP [cytosol] + Glycyl-L-methionine [cytosol] + H+ [cytosol] + phosphate [cytosol] | several | - | - | -
Glycylphenylalanine diffusion extracellular to periplasm | Glycylphenylalanine [extracellular space] ⇌ Glycylphenylalanine [periplasm] | several | - | - | -
Glycyl-L-phenylalanine transport via ABC system, periplasmatic | ATP [cytosol] + Glycylphenylalanine [periplasm] + H2O [cytosol] → ADP [cytosol] + Glycylphenylalanine [cytosol] + H+ [cytosol] + phosphate [cytosol] | several | - | - | -
Glycylproline diffusion extracellular to periplasm | Glycylproline [extracellular space] ⇌ Glycylproline [periplasm] | several | - | - | -
Glycyl-L-proline transport via ABC system, periplasmatic | ATP [cytosol] + Glycylproline [periplasm] + H2O [cytosol] → ADP [cytosol] + Glycylproline [cytosol] + H+ [cytosol] + phosphate [cytosol] | several | - | - | -
Glycyl-L-tyrosine diffusion extracellular to periplasm | Glycyl-L-tyrosine [extracellular space] ⇌ Glycyl-L-tyrosine [periplasm] | several | - | - | -
Glycyl-L-tyrosine transport via ABC system, periplasmatic | ATP [cytosol] + Glycyl-L-tyrosine [periplasm] + H2O [cytosol] → ADP [cytosol] + Glycyl-L-tyrosine [cytosol] + H+ [cytosol] + phosphate [cytosol] | several | - | - | -
Glycine diffusion extracellular to periplasm | Glycine [extracellular space] ⇌ Glycine [periplasm] | several | - | - | -
Glycine Reversible Transport via Proton Symport, periplasmatic | Glycine [periplasm] + H+ [periplasm] ⇌ Glycine [cytosol] + H+ [cytosol] | several | - | - | -
Gemfibrozil 1-O-Beta-Glucuronide diffusion extracellular to periplasm | Gemfibrozil 1-O-Beta-Glucuronide [extracellular space] ⇌ Gemfibrozil 1-O-Beta-Glucuronide [periplasm] | several | - | - | -
Glucuronate transport in via proton symport Gemfibrozil 1-O-Beta-Glucuronide, periplasmatic | Gemfibrozil 1-O-Beta-Glucuronide [periplasm] + H+ [periplasm] → Gemfibrozil 1-O-Beta-Glucuronide [cytosol] + H+ [cytosol] | several | - | - | -
M3 Glucuronide diffusion extracellular to periplasm | M3 Glucuronide [extracellular space] ⇌ M3 Glucuronide [periplasm] | several | - | - | -
Glucuronate transport in via proton symport M3 Glucuronide, periplasmatic | M3 Glucuronide [periplasm] + H+ [periplasm] → M3 Glucuronide [cytosol] + H+ [cytosol] | several | - | - | -
beta-glucuronidase reaction product export Gemfibrozil M3 (Benzoic Acid Metabolite), periplasmatic | Gemfibrozil M3 (Benzoic Acid Metabolite) [cytosol] → Gemfibrozil M3 (Benzoic Acid Metabolite) [periplasm] | several | - | - | -
Gemfibrozil M3 (Benzoic Acid Metabolite) diffusion extracellular to periplasm | Gemfibrozil M3 (Benzoic Acid Metabolite) [extracellular space] ⇌ Gemfibrozil M3 (Benzoic Acid Metabolite) [periplasm] | several | - | - | -
M2 Glucuronide diffusion extracellular to periplasm | M2 Glucuronide [extracellular space] ⇌ M2 Glucuronide [periplasm] | several | - | - | -
Glucuronate transport in via proton symport M2 Glucuronide, periplasmatic | M2 Glucuronide [periplasm] + H+ [periplasm] → M2 Glucuronide [cytosol] + H+ [cytosol] | several | - | - | -
beta-glucuronidase reaction product export Gemfibrozil M2 (Benzyl Alcohol Metabolite), periplasmatic | Gemfibrozil M2 (Benzyl Alcohol Metabolite) [cytosol] → Gemfibrozil M2 (Benzyl Alcohol Metabolite) [periplasm] | several | - | - | -
Gemfibrozil M2 (Benzyl Alcohol Metabolite) diffusion extracellular to periplasm | Gemfibrozil M2 (Benzyl Alcohol Metabolite) [extracellular space] ⇌ Gemfibrozil M2 (Benzyl Alcohol Metabolite) [periplasm] | several | - | - | -
M1 Glucuronide diffusion extracellular to periplasm | M1 Glucuronide [extracellular space] ⇌ M1 Glucuronide [periplasm] | several | - | - | -
Glucuronate transport in via proton symport M1 Glucuronide, periplasmatic | M1 Glucuronide [periplasm] + H+ [periplasm] → M1 Glucuronide [cytosol] + H+ [cytosol] | several | - | - | -
beta-glucuronidase reaction product export Gemfibrozil M1 (4-Ring Hydroxylated Metabolite), periplasmatic | Gemfibrozil M1 (4-Ring Hydroxylated Metabolite) [cytosol] → Gemfibrozil M1 (4-Ring Hydroxylated Metabolite) [periplasm] | several | - | - | -
Gemfibrozil M1 (4-Ring Hydroxylated Metabolite) diffusion extracellular to periplasm | Gemfibrozil M1 (4-Ring Hydroxylated Metabolite) [extracellular space] ⇌ Gemfibrozil M1 (4-Ring Hydroxylated Metabolite) [periplasm] | several | - | - | -
beta-glucuronidase reaction product export Gemfibrozil, periplasmatic | Gemfibrozil [cytosol] → Gemfibrozil [periplasm] | several | - | - | -
Gemfibrozil diffusion extracellular to periplasm | Gemfibrozil [extracellular space] ⇌ Gemfibrozil [periplasm] | several | - | - | -
Guanosine diffusion extracellular to periplasm | Guanosine [extracellular space] ⇌ Guanosine [periplasm] | several | - | - | -
Guanosine Transport in via Proton Symport Reversible, periplasmatic | Guanosine [periplasm] + H+ [periplasm] ⇌ Guanosine [cytosol] + H+ [cytosol] | several | - | - | -
glucuronide-thiomethyl-acetaminophen conjugate diffusion extracellular to periplasm | glucuronide-thiomethyl-acetaminophen conjugate [extracellular space] ⇌ glucuronide-thiomethyl-acetaminophen conjugate [periplasm] | several | - | - | -
Glucuronate transport in via proton symport glucuronide-thiomethyl-acetaminophen conjugate, periplasmatic | glucuronide-thiomethyl-acetaminophen conjugate [periplasm] + H+ [periplasm] → glucuronide-thiomethyl-acetaminophen conjugate [cytosol] + H+ [cytosol] | several | - | - | -
Water diffusion extracellular to periplasm | H2O [extracellular space] ⇌ H2O [periplasm] | several | - | - | -
H2O Transport via Diffusion, periplasmatic | H2O [periplasm] ⇌ H2O [cytosol] | several | - | - | -
hydrogen transport, periplasmatic | Hydrogen [cytosol] ⇌ Hydrogen [periplasm] | several | - | - | -
Hydrogen diffusion extracellular to periplasm | Hydrogen [extracellular space] ⇌ Hydrogen [periplasm] | several | - | - | -
Hexadecanoate (n-C16:0) diffusion extracellular to periplasm | Hexadecanoate (n-C16:0) [extracellular space] ⇌ Hexadecanoate (n-C16:0) [periplasm] | several | - | - | -
Hexadecanoate transport via proton symport, periplasmatic | H+ [periplasm] + Hexadecanoate (n-C16:0) [periplasm] → H+ [cytosol] + Hexadecanoate (n-C16:0) [cytosol] | several | - | - | -
hexanesulfonate diffusion extracellular to periplasm | hexanesulfonate [extracellular space] ⇌ hexanesulfonate [periplasm] | several | - | - | -
hexanesulfonate transport via ABC system, periplasmatic | ATP [cytosol] + H2O [cytosol] + hexanesulfonate [periplasm] → ADP [cytosol] + H+ [cytosol] + hexanesulfonate [cytosol] + phosphate [cytosol] | several | - | - | -
Mercury (Hg+2) ABC transporter, periplasmatic | ATP [cytosol] + H2O [cytosol] + Hg2+ [cytosol] → ADP [cytosol] + H+ [cytosol] + Hg2+ [periplasm] + phosphate [cytosol] | several | - | - | -
Hg2+ diffusion extracellular to periplasm | Hg2+ [extracellular space] ⇌ Hg2+ [periplasm] | several | - | - | -
L-histidine diffusion extracellular to periplasm | L-histidine [extracellular space] ⇌ L-histidine [periplasm] | several | - | - | -
Transport of L-Histidine by Y+ Transporter, periplasmatic | L-histidine [cytosol] ⇌ L-histidine [periplasm] | several | - | - | -
L-histidine transport via ABC system, periplasmatic | ATP [cytosol] + H2O [cytosol] + L-histidine [periplasm] → ADP [cytosol] + H+ [cytosol] + L-histidine [cytosol] + phosphate [cytosol] | several | 3.6.3.21 | - | -
L histidine transport in via proton symport, periplasmatic | H+ [periplasm] + L-histidine [periplasm] → H+ [cytosol] + L-histidine [cytosol] | several | - | - | -
Hesperetin 3,7-Diglucuronide diffusion extracellular to periplasm | Hesperetin 3,7-Diglucuronide [extracellular space] ⇌ Hesperetin 3,7-Diglucuronide [periplasm] | several | - | - | -
Glucuronate transport in via proton symport Hesperetin 3 7-Diglucuronide, periplasmatic | H+ [periplasm] + Hesperetin 3,7-Diglucuronide [periplasm] → H+ [cytosol] + Hesperetin 3,7-Diglucuronide [cytosol] | several | - | - | -
Hesperetin 3-O-Glucuronide 7-Sulfate diffusion extracellular to periplasm | Hesperetin 3-O-Glucuronide 7-Sulfate [extracellular space] ⇌ Hesperetin 3-O-Glucuronide 7-Sulfate [periplasm] | several | - | - | -
Glucuronate transport in via proton symport Hesperetin 3-O-Glucuronide 7-Sulfate, periplasmatic | H+ [periplasm] + Hesperetin 3-O-Glucuronide 7-Sulfate [periplasm] → H+ [cytosol] + Hesperetin 3-O-Glucuronide 7-Sulfate [cytosol] | several | - | - | -
Hesperetin 3-O-Glucuronide (Aglycone Of Hesperidin) diffusion extracellular to periplasm | Hesperetin 3-O-Glucuronide (Aglycone Of Hesperidin) [extracellular space] ⇌ Hesperetin 3-O-Glucuronide (Aglycone Of Hesperidin) [periplasm] | several | - | - | -
Glucuronate transport in via proton symport Hesperetin 3-O-Glucuronide (Aglycone Of Hesperidin), periplasmatic | H+ [periplasm] + Hesperetin 3-O-Glucuronide (Aglycone Of Hesperidin) [periplasm] → H+ [cytosol] + Hesperetin 3-O-Glucuronide (Aglycone Of Hesperidin) [cytosol] | several | - | - | -
beta-glucuronidase reaction product export Hesperetin 3-O-Glucuronide (Aglycone Of Hesperidin), periplasmatic | Hesperetin 3-O-Glucuronide (Aglycone Of Hesperidin) [cytosol] → Hesperetin 3-O-Glucuronide (Aglycone Of Hesperidin) [periplasm] | several | - | - | -
beta-glucuronidase reaction product export Hesperetin 3-O-Sulfate, periplasmatic | Hesperetin 3-O-Sulfate [cytosol] → Hesperetin 3-O-Sulfate [periplasm] | several | - | - | -
Hesperetin 3-O-Sulfate diffusion extracellular to periplasm | Hesperetin 3-O-Sulfate [extracellular space] ⇌ Hesperetin 3-O-Sulfate [periplasm] | several | - | - | -
Hesperetin 7-O-Glucuronide 3-Sulfate diffusion extracellular to periplasm | Hesperetin 7-O-Glucuronide 3-Sulfate [extracellular space] ⇌ Hesperetin 7-O-Glucuronide 3-Sulfate [periplasm] | several | - | - | -
Glucuronate transport in via proton symport Hesperetin 7-O-Glucuronide 3-Sulfate, periplasmatic | H+ [periplasm] + Hesperetin 7-O-Glucuronide 3-Sulfate [periplasm] → H+ [cytosol] + Hesperetin 7-O-Glucuronide 3-Sulfate [cytosol] | several | - | - | -
Hesperetin 7-O-Glucuronide (Aglycone Of Hesperidin) diffusion extracellular to periplasm | Hesperetin 7-O-Glucuronide (Aglycone Of Hesperidin) [extracellular space] ⇌ Hesperetin 7-O-Glucuronide (Aglycone Of Hesperidin) [periplasm] | several | - | - | -
Glucuronate transport in via proton symport Hesperetin 7-O-Glucuronide (Aglycone Of Hesperidin), periplasmatic | H+ [periplasm] + Hesperetin 7-O-Glucuronide (Aglycone Of Hesperidin) [periplasm] → H+ [cytosol] + Hesperetin 7-O-Glucuronide (Aglycone Of Hesperidin) [cytosol] | several | - | - | -
beta-glucuronidase reaction product export Hesperetin 7-O-Glucuronide (Aglycone Of Hesperidin), periplasmatic | Hesperetin 7-O-Glucuronide (Aglycone Of Hesperidin) [cytosol] → Hesperetin 7-O-Glucuronide (Aglycone Of Hesperidin) [periplasm] | several | - | - | -
beta-glucuronidase reaction product export Hesperetin 7-O-Sulfate, periplasmatic | Hesperetin 7-O-Sulfate [cytosol] → Hesperetin 7-O-Sulfate [periplasm] | several | - | - | -
Hesperetin 7-O-Sulfate diffusion extracellular to periplasm | Hesperetin 7-O-Sulfate [extracellular space] ⇌ Hesperetin 7-O-Sulfate [periplasm] | several | - | - | -
beta-glucuronidase reaction product export Hesperetin, periplasmatic | Hesperetin [cytosol] → Hesperetin [periplasm] | several | - | - | -
Hesperetin diffusion extracellular to periplasm | Hesperetin [extracellular space] ⇌ Hesperetin [periplasm] | several | - | - | -
Hypoxanthine diffusion extracellular to periplasm | Hypoxanthine [extracellular space] ⇌ Hypoxanthine [periplasm] | several | - | - | -
Hypoxanthine transport irreversible, periplasmatic | Hypoxanthine [periplasm] → Hypoxanthine [cytosol] | several | - | - | -
proton diffusion extracellular to periplasm | H+ [extracellular space] ⇌ H+ [periplasm] | several | - | - | -
ibuprofen acyl glucuronide diffusion extracellular to periplasm | ibuprofen acyl glucuronide [extracellular space] ⇌ ibuprofen acyl glucuronide [periplasm] | several | - | - | -
Glucuronate transport in via proton symport ibuprofen acyl glucuronide, periplasmatic | H+ [periplasm] + ibuprofen acyl glucuronide [periplasm] → H+ [cytosol] + ibuprofen acyl glucuronide [cytosol] | several | - | - | -
beta-glucuronidase reaction product export ibuprofen-S, periplasmatic | ibuprofen-S [cytosol] → ibuprofen-S [periplasm] | several | - | - | -
ibuprofen-S diffusion extracellular to periplasm | ibuprofen-S [extracellular space] ⇌ ibuprofen-S [periplasm] | several | - | - | -
L-Idonate diffusion extracellular to periplasm | L-Idonate [extracellular space] ⇌ L-Idonate [periplasm] | several | - | - | -
L-idonate transport via proton symport, reversible, periplasmatic | H+ [periplasm] + L-Idonate [periplasm] ⇌ H+ [cytosol] + L-Idonate [cytosol] | several | 3.6.3 | - | -
L-isoleucine diffusion extracellular to periplasm | L-isoleucine [extracellular space] ⇌ L-isoleucine [periplasm] | several | - | - | -
L-isoleucine transport via ABC system, periplasmatic | ATP [cytosol] + H2O [cytosol] + L-isoleucine [periplasm] → ADP [cytosol] + H+ [cytosol] + L-isoleucine [cytosol] + phosphate [cytosol] | several | - | - | -
L-isoleucine reversible transport via proton symport, periplasmatic | H+ [periplasm] + L-isoleucine [periplasm] ⇌ H+ [cytosol] + L-isoleucine [cytosol] | several | - | - | -
Indomethacin Glucuronide diffusion extracellular to periplasm | Indomethacin Glucuronide [extracellular space] ⇌ Indomethacin Glucuronide [periplasm] | several | - | - | -
Glucuronate transport in via proton symport Indomethacin Glucuronide, periplasmatic | H+ [periplasm] + Indomethacin Glucuronide [periplasm] → H+ [cytosol] + Indomethacin Glucuronide [cytosol] | several | - | - | -
beta-glucuronidase reaction product export Indomethacin, periplasmatic | Indomethacin [cytosol] → Indomethacin [periplasm] | several | - | - | -
Indomethacin diffusion extracellular to periplasm | Indomethacin [extracellular space] ⇌ Indomethacin [periplasm] | several | - | - | -
indole-3-acetate diffusion extracellular to periplasm | indole-3-acetate [extracellular space] ⇌ indole-3-acetate [periplasm] | several | - | - | -
Indole-3-acetate transport in via proton symport reversible, periplasmatic | H+ [periplasm] + indole-3-acetate [periplasm] ⇌ H+ [cytosol] + indole-3-acetate [cytosol] | several | - | - | -
Indole diffusion extracellular to periplasm | Indole [extracellular space] ⇌ Indole [periplasm] | several | - | - | -
Indole transport via proton symport, reversible, periplasmatic | H+ [periplasm] + Indole [periplasm] ⇌ H+ [cytosol] + Indole [cytosol] | several | - | - | -
Inosine diffusion extracellular to periplasm | Inosine [extracellular space] ⇌ Inosine [periplasm] | several | - | - | -
Inosine Transport in via Proton Symport, Reversible, periplasmatic | H+ [periplasm] + Inosine [periplasm] ⇌ H+ [cytosol] + Inosine [cytosol] | several | - | - | -
Indanyl Glucuronide M1 diffusion extracellular to periplasm | Indanyl Glucuronide M1 [extracellular space] ⇌ Indanyl Glucuronide M1 [periplasm] | several | - | - | -
Glucuronate transport in via proton symport Indanyl Glucuronide M1, periplasmatic | H+ [periplasm] + Indanyl Glucuronide M1 [periplasm] → H+ [cytosol] + Indanyl Glucuronide M1 [cytosol] | several | - | - | -
beta-glucuronidase reaction product export Indinavir, periplasmatic | Indinavir [cytosol] → Indinavir [periplasm] | several | - | - | -
Indinavir diffusion extracellular to periplasm | Indinavir [extracellular space] ⇌ Indinavir [periplasm] | several | - | - | -
Isethionic acid diffusion extracellular to periplasm | Isethionic acid [extracellular space] ⇌ Isethionic acid [periplasm] | several | - | - | -
isethionate transport via ABC system, periplasmatic | ATP [cytosol] + H2O [cytosol] + Isethionic acid [periplasm] → ADP [cytosol] + H+ [cytosol] + Isethionic acid [cytosol] + phosphate [cytosol] | several | - | - | -
Isoniazid diffusion extracellular to periplasm | Isoniazid [extracellular space] ⇌ Isoniazid [periplasm] | several | - | - | -
Isoniazid permease, periplasmatic | Isoniazid [periplasm] ⇌ Isoniazid [cytosol] | several | - | - | -
Isosorbide 5-Mononitrate 2-Beta-D-Glucuronide diffusion extracellular to periplasm | Isosorbide 5-Mononitrate 2-Beta-D-Glucuronide [extracellular space] ⇌ Isosorbide 5-Mononitrate 2-Beta-D-Glucuronide [periplasm] | several | - | - | -
Glucuronate transport in via proton symport Isosorbide 5-Mononitrate 2-Beta-D-Glucuronide, periplasmatic | H+ [periplasm] + Isosorbide 5-Mononitrate 2-Beta-D-Glucuronide [periplasm] → H+ [cytosol] + Isosorbide 5-Mononitrate 2-Beta-D-Glucuronide [cytosol] | several | - | - | -
beta-glucuronidase reaction product export Isosorbide 5-Mononitrate, periplasmatic | Isosorbide 5-Mononitrate [cytosol] → Isosorbide 5-Mononitrate [periplasm] | several | - | - | -
Isosorbide 5-Mononitrate  diffusion extracellular to periplasm | Isosorbide 5-Mononitrate [extracellular space] ⇌ Isosorbide 5-Mononitrate [periplasm] | several | - | - | -
Ketoprofen Glucuronide diffusion extracellular to periplasm | Ketoprofen Glucuronide [extracellular space] ⇌ Ketoprofen Glucuronide [periplasm] | several | - | - | -
Glucuronate transport in via proton symport Ketoprofen Glucuronide, periplasmatic | H+ [periplasm] + Ketoprofen Glucuronide [periplasm] → H+ [cytosol] + Ketoprofen Glucuronide [cytosol] | several | - | - | -
beta-glucuronidase reaction product export Ketoprofen (2-(3-Benzoylphenyl)Propionic Acid), periplasmatic | Ketoprofen (2-(3-Benzoylphenyl)Propionic Acid) [cytosol] → Ketoprofen (2-(3-Benzoylphenyl)Propionic Acid) [periplasm] | several | - | - | -
Ketoprofen (2-(3-Benzoylphenyl)Propionic Acid) diffusion extracellular to periplasm | Ketoprofen (2-(3-Benzoylphenyl)Propionic Acid) [extracellular space] ⇌ Ketoprofen (2-(3-Benzoylphenyl)Propionic Acid) [periplasm] | several | - | - | -
potassium diffusion extracellular to periplasm | potassium [extracellular space] ⇌ potassium [periplasm] | several | - | - | -
potassium transport via uniport reversible (facilitated diffusion), periplasmatic | potassium [periplasm] ⇌ potassium [cytosol] | several | - | - | -
potassium proton antiporter irreversible, periplasmatic | H+ [periplasm] + potassium [cytosol] → H+ [cytosol] + potassium [periplasm] | several | - | - | -
Lactulose diffusion extracellular to periplasm | Lactulose [extracellular space] ⇌ Lactulose [periplasm] | several | - | - | -
Lactulose transport via proton symport, periplasmatic | H+ [periplasm] + Lactulose [periplasm] ⇌ H+ [cytosol] + Lactulose [cytosol] | several | - | - | -
D-lactate diffusion extracellular to periplasm | D-lactate [extracellular space] ⇌ D-lactate [periplasm] | several | - | - | -
D-Lactate Transport via Proton Symport, periplasmatic | H+ [periplasm] + D-lactate [periplasm] ⇌ H+ [cytosol] + D-lactate [cytosol] | several | - | - | -
L-lactate diffusion extracellular to periplasm | L-lactate [extracellular space] ⇌ L-lactate [periplasm] | several | - | - | -
L-Lactate Reversible Transport via Proton Symport, periplasmatic | H+ [periplasm] + L-lactate [periplasm] ⇌ H+ [cytosol] + L-lactate [cytosol] | several | - | - | -
Lactose diffusion extracellular to periplasm | Lactose [extracellular space] ⇌ Lactose [periplasm] | several | - | - | -
lactose transport via ABC system (import), periplasmatic | ATP [cytosol] + H2O [cytosol] + Lactose [periplasm] → ADP [cytosol] + H+ [cytosol] + Lactose [cytosol] + phosphate [cytosol] | several | - | - | -
Lactose transport via proton symport, periplasmatic | H+ [periplasm] + Lactose [periplasm] ⇌ H+ [cytosol] + Lactose [cytosol] | several | - | - | -
L-cysteate(1-) diffusion extracellular to periplasm | L-cysteate(1-) [extracellular space] ⇌ L-cysteate(1-) [periplasm] | several | - | - | -
L-cysteate transport via ABC system, periplasmatic | L-cysteate(1-) [periplasm] + ATP [cytosol] + H2O [cytosol] → L-cysteate(1-) [cytosol] + ADP [cytosol] + H+ [cytosol] + phosphate [cytosol] | several | - | - | -
L-leucine diffusion extracellular to periplasm | L-leucine [extracellular space] ⇌ L-leucine [periplasm] | several | - | - | -
L-leucine transport via ABC system, periplasmatic | ATP [cytosol] + H2O [cytosol] + L-leucine [periplasm] → ADP [cytosol] + H+ [cytosol] + L-leucine [cytosol] + phosphate [cytosol] | several | - | - | -
L-leucine reversible transport via proton symport, periplasmatic | H+ [periplasm] + L-leucine [periplasm] ⇌ H+ [cytosol] + L-leucine [cytosol] | several | - | - | -
beta-glucuronidase reaction product export Losartan-E3174/ losartan-M6, periplasmatic | Losartan-E3174/ losartan-M6 [cytosol] → Losartan-E3174/ losartan-M6 [periplasm] | several | - | - | -
Losartan-E3174/ losartan-M6 diffusion extracellular to periplasm | Losartan-E3174/ losartan-M6 [extracellular space] ⇌ Losartan-E3174/ losartan-M6 [periplasm] | several | - | - | -
Losartan-N1-glucuronide diffusion extracellular to periplasm | Losartan-N1-glucuronide [extracellular space] ⇌ Losartan-N1-glucuronide [periplasm] | several | - | - | -
Glucuronate transport in via proton symport Losartan-N1-glucuronide, periplasmatic | H+ [periplasm] + Losartan-N1-glucuronide [periplasm] → H+ [cytosol] + Losartan-N1-glucuronide [cytosol] | several | - | - | -
Losartan-M4 (glucuronide derivative) diffusion extracellular to periplasm | Losartan-M4 (glucuronide derivative) [extracellular space] ⇌ Losartan-M4 (glucuronide derivative) [periplasm] | several | - | - | -
Glucuronate transport in via proton symport Losartan-M4 (glucuronide derivative), periplasmatic | H+ [periplasm] + Losartan-M4 (glucuronide derivative) [periplasm] → H+ [cytosol] + Losartan-M4 (glucuronide derivative) [cytosol] | several | - | - | -
Losartan-N2-glucuronide / Losartan-M7 diffusion extracellular to periplasm | Losartan-N2-glucuronide / Losartan-M7 [extracellular space] ⇌ Losartan-N2-glucuronide / Losartan-M7 [periplasm] | several | - | - | -
Glucuronate transport in via proton symport Losartan-N2-glucuronide / Losartan-M7, periplasmatic | H+ [periplasm] + Losartan-N2-glucuronide / Losartan-M7 [periplasm] → H+ [cytosol] + Losartan-N2-glucuronide / Losartan-M7 [cytosol] | several | - | - | -
beta-glucuronidase reaction product export Losartan, periplasmatic | Losartan [cytosol] → Losartan [periplasm] | several | - | - | -
Losartan diffusion extracellular to periplasm | Losartan [extracellular space] ⇌ Losartan [periplasm] | several | - | - | -
Glycodeoxycholic Acid diffusion extracellular to periplasm | Glycodeoxycholic Acid [extracellular space] ⇌ Glycodeoxycholic Acid [periplasm] | several | - | - | -
Maltohexaose diffusion extracellular to periplasm | Maltohexaose [extracellular space] ⇌ Maltohexaose [periplasm] | several | - | - | -
maltohexaose transport via ABC system, periplasmatic | ATP [cytosol] + H2O [cytosol] + Maltohexaose [periplasm] → ADP [cytosol] + H+ [cytosol] + Maltohexaose [cytosol] + phosphate [cytosol] | several | - | - | -
maltotriose diffusion extracellular to periplasm | maltotriose [extracellular space] ⇌ maltotriose [periplasm] | several | - | - | -
Maltotriose transport via ABC system, periplasmatic | ATP [cytosol] + H2O [cytosol] + maltotriose [periplasm] → ADP [cytosol] + H+ [cytosol] + maltotriose [cytosol] + phosphate [cytosol] | several | 3.6.3 | - | -
Maltose diffusion extracellular to periplasm | Maltose [extracellular space] ⇌ Maltose [periplasm] | several | - | - | -
maltose transport via ABC system, periplasmatic | ATP [cytosol] + H2O [cytosol] + Maltose [periplasm] → ADP [cytosol] + H+ [cytosol] + Maltose [cytosol] + phosphate [cytosol] | several | 3.6.3.19 | - | -
maltose transport via PEP:Pyr PTS, periplasmatic | Maltose [periplasm] + Phosphoenolpyruvate [cytosol] → Maltose 6-phosphate [cytosol] + Pyruvate [cytosol] | several | - | - | -
(S)-malate(2-) diffusion extracellular to periplasm | L-malate [extracellular space] ⇌ L-malate [periplasm] | several | - | - | -
Malate transport via proton symport (2 H), periplasmatic | 2 H+ [periplasm] + L-malate [periplasm] → 2 H+ [cytosol] + L-malate [cytosol] | several | - | - | -
L-malate reversible transport via proton symport, periplasmatic | H+ [periplasm] + L-malate [periplasm] ⇌ H+ [cytosol] + L-malate [cytosol] | several | - | - | -
D-Mannose 6-phosphate diffusion extracellular to periplasm | D-Mannose 6-phosphate [extracellular space] ⇌ D-Mannose 6-phosphate [periplasm] | several | - | - | -
Mannose-6-phosphate transport via phosphate antiport, periplasmatic | D-Mannose 6-phosphate [periplasm] + 2 phosphate [cytosol] → D-Mannose 6-phosphate [cytosol] + 2 phosphate [periplasm] | several | - | - | -
mannotriose (beta-1,4) diffusion extracellular to periplasm | mannotriose (beta-1,4) [extracellular space] ⇌ mannotriose (beta-1,4) [periplasm] | several | - | - | -
mannotriose transport via ABC transporter, periplasmatic | ATP [cytosol] + H2O [cytosol] + mannotriose (beta-1,4) [periplasm] → ADP [cytosol] + H+ [cytosol] + mannotriose (beta-1,4) [cytosol] + phosphate [cytosol] | several | - | - | -
D-Mannose diffusion extracellular to periplasm | D-Mannose [extracellular space] ⇌ D-Mannose [periplasm] | several | - | - | -
mannose transport via ABC transporter, periplasmatic | ATP [cytosol] + H2O [cytosol] + D-Mannose [periplasm] → ADP [cytosol] + H+ [cytosol] + D-Mannose [cytosol] + phosphate [cytosol] | several | - | - | -
D-mannose transport via PEP:Pyr PTS, periplasmatic | D-Mannose [periplasm] + Phosphoenolpyruvate [cytosol] → D-Mannose 6-phosphate [cytosol] + Pyruvate [cytosol] | several | - | - | -
Midazolam-Glucuronide diffusion extracellular to periplasm | Midazolam-Glucuronide [extracellular space] ⇌ Midazolam-Glucuronide [periplasm] | several | - | - | -
Glucuronate transport in via proton symport Midazolam-glucuronide, periplasmatic | H+ [periplasm] + Midazolam-Glucuronide [periplasm] → H+ [cytosol] + Midazolam-Glucuronide [cytosol] | several | - | - | -
Midazolam Glucuronide diffusion extracellular to periplasm | Midazolam Glucuronide [extracellular space] ⇌ Midazolam Glucuronide [periplasm] | several | - | - | -
Glucuronate transport in via proton symport Midazolam Glucuronide, periplasmatic | H+ [periplasm] + Midazolam Glucuronide [periplasm] → H+ [cytosol] + Midazolam Glucuronide [cytosol] | several | - | - | -
beta-glucuronidase reaction product export Midazolam, periplasmatic | Midazolam [cytosol] → Midazolam [periplasm] | several | - | - | -
Midazolam diffusion extracellular to periplasm | Midazolam [extracellular space] ⇌ Midazolam [periplasm] | several | - | - | -
Melibiose diffusion extracellular to periplasm | Melibiose [extracellular space] ⇌ Melibiose [periplasm] | several | - | - | -
Melibiose transport in via symport, reversible, periplasmatic | H+ [periplasm] + Melibiose [periplasm] ⇌ H+ [cytosol] + Melibiose [cytosol] | several | - | - | -
methanol diffusion extracellular to periplasm | methanol [extracellular space] ⇌ methanol [periplasm] | several | - | - | -
Methanol Diffusion, periplasmatic | methanol [periplasm] ⇌ methanol [cytosol] | several | - | - | -
L-methionyl-L-alanine diffusion extracellular to periplasm | L-methionyl-L-alanine [extracellular space] ⇌ L-methionyl-L-alanine [periplasm] | several | - | - | -
L-methionyl-L-alanine transport via ABC system, periplasmatic | ATP [cytosol] + H2O [cytosol] + L-methionyl-L-alanine [periplasm] → ADP [cytosol] + H+ [cytosol] + L-methionyl-L-alanine [cytosol] + phosphate [cytosol] | several | - | - | -
L-methionine-R-sulfoxide diffusion extracellular to periplasm | L-methionine-R-sulfoxide [extracellular space] ⇌ L-methionine-R-sulfoxide [periplasm] | several | - | - | -
L-methionine R-oxide transport via ABC system, periplasmatic | ATP [cytosol] + H2O [cytosol] + L-methionine-R-sulfoxide [periplasm] → ADP [cytosol] + H+ [cytosol] + L-methionine-R-sulfoxide [cytosol] + phosphate [cytosol] | several | - | - | -
L-Methionine Sulfoxide diffusion extracellular to periplasm | L-Methionine Sulfoxide [extracellular space] ⇌ L-Methionine Sulfoxide [periplasm] | several | - | - | -
L-methionine S-oxide transport via ABC system, periplasmatic | ATP [cytosol] + H2O [cytosol] + L-Methionine Sulfoxide [periplasm] → ADP [cytosol] + H+ [cytosol] + L-Methionine Sulfoxide [cytosol] + phosphate [cytosol] | several | - | - | -
D-Methionine diffusion extracellular to periplasm | D-Methionine [extracellular space] ⇌ D-Methionine [periplasm] | several | - | - | -
D-methionine transport via ABC system, periplasmatic | ATP [cytosol] + H2O [cytosol] + D-Methionine [periplasm] → ADP [cytosol] + H+ [cytosol] + D-Methionine [cytosol] + phosphate [cytosol] | several | - | - | -
L-methionine diffusion extracellular to periplasm | L-methionine [extracellular space] ⇌ L-methionine [periplasm] | several | - | - | -
magnesium diffusion extracellular to periplasm | magnesium [extracellular space] ⇌ magnesium [periplasm] | several | - | - | -
magnesium transport via ABC system, periplasmatic | ATP [cytosol] + H2O [cytosol] + magnesium [periplasm] → ADP [cytosol] + H+ [cytosol] + magnesium [cytosol] + phosphate [cytosol] | several | - | - | -
magnesium transport in/out via permease (no H+), periplasmatic | magnesium [cytosol] ⇌ magnesium [periplasm] | several | - | - | -
Misonidazole Glucuronide diffusion extracellular to periplasm | Misonidazole Glucuronide [extracellular space] ⇌ Misonidazole Glucuronide [periplasm] | several | - | - | -
Glucuronate transport in via proton symport Misonidazole Glucuronide, periplasmatic | H+ [periplasm] + Misonidazole Glucuronide [periplasm] → H+ [cytosol] + Misonidazole Glucuronide [cytosol] | several | - | - | -
beta-glucuronidase reaction product export Misonidazole, periplasmatic | Misonidazole [cytosol] → Misonidazole [periplasm] | several | - | - | -
Misonidazole diffusion extracellular to periplasm | Misonidazole [extracellular space] ⇌ Misonidazole [periplasm] | several | - | - | -
Menaquinone Secretion/ Uptake (Menaquinone 8), periplasmatic | Menaquinone 8 [cytosol] ⇌ Menaquinone 8 [periplasm] | several | - | - | -
Menaquinone 8 diffusion extracellular to periplasm | Menaquinone 8 [extracellular space] ⇌ Menaquinone 8 [periplasm] | several | - | - | -
Mn2+ diffusion extracellular to periplasm | Mn2+ [extracellular space] ⇌ Mn2+ [periplasm] | several | - | - | -
manganese transport in via proton symport, periplasmatic | H+ [periplasm] + Mn2+ [periplasm] → H+ [cytosol] + Mn2+ [cytosol] | several | - | - | -
D-Mannitol diffusion extracellular to periplasm | D-Mannitol [extracellular space] ⇌ D-Mannitol [periplasm] | several | - | - | -
mannitol transport via PEP:Pyr PTS, periplasmatic | D-Mannitol [periplasm] + Phosphoenolpyruvate [cytosol] → D-Mannitol 1-phosphate [cytosol] + Pyruvate [cytosol] | several | - | - | -